One subsystem of 1502943.3 (emmamglass/ProbioticsAndWomensHealth), a genome-scale metabolic model of Veillonella seminalis: 7 reactions and 3 genes.
The model file names no subsystems; reactions are grouped by the subsystem or pathway that their identifiers have in BiGG, VMH, KEGG or MetaCyc, so a group may be only a fragment of its pathway.
Identifiers like llu:AKJ09_01258 are KEGG genes, often of other species, which seem to stand in for this genome's matching genes.

- trans-4-Carboxymethylenebut-2-en-4-olide + H2O <-> Maleylacetate + H+ in the cytosol. 4-carboxymethylenebut-2-en-4-olide lactonohydrolase (EC 3.1.1.45), encoded by llu:AKJ09_01258.
- 4-Carboxymethylenebut-2-en-4-olide + H2O <-> H+ + Maleylacetate in the cytosol. 4-Carboxymethylenebut-2-en-4-olide lactonohydrolase (EC 3.1.1.45), encoded by llu:AKJ09_01258.
- 2,5-Dichloro-carboxymethylenebut-2-en-4-olide + H2O -> 2,5-Dichloro-4-oxohex-2-enedioate + H+ in the cytosol. 4-carboxymethylenebut-2-en-4-olide lactonohydrolase (EC 3.1.1.45), encoded by llu:AKJ09_01258.
- 2,3,5-Trichlorodienelactone + H2O -> 2,3,5-Trichloromaleylacetate + H+ in the cytosol. 2,3,5-trichlorodienelactone lactonohydrolase (EC 3.1.1.45), encoded by llu:AKJ09_01258.
- Protoanemonin + H2O <-> cis-Acetylacrylate + H+ in the cytosol. Protoanemonin lactonohydrolase (EC 3.1.1.45), encoded by llu:AKJ09_01258.
- 4-Chlorocatechol + O2 -> 5-Chloro-2-hydroxymuconic semialdehyde + H+ in the cytosol. rxn03706 (EC 1.13.11.2), encoded by hyz:AXW84_08185.
- Chloroacetic acid + H2O <-> Cl- + H+ + Glycolate in the cytosol. Chloroacetic acid halidohydrolase (EC 3.8.1.2, 3.8.1.3), encoded by pfac:PFJ30894_01307.

Genes: llu:AKJ09_01258, hyz:AXW84_08185, pfac:PFJ30894_01307

Subsystem: Chlorocyclohexane and chlorobenzene degradation